One subsystem of 1720294.6 (emmamglass/ProbioticsAndWomensHealth), a genome-scale metabolic model of Eisenbergiella massiliensis: 5 reactions and 9 genes.
The model file names no subsystems; reactions are grouped by the subsystem or pathway that their identifiers have in BiGG, VMH, KEGG or MetaCyc, so a group may be only a fragment of its pathway.
The model names genes by KEGG entries, such as blau:DQQ01_10875. These are probably homologs, not this organism's own genes.

- 2-Chloroethanal + H2O + NAD <=> Chloroacetic acid + NADH + 2 H+ in the cytosol. Chloroacetaldehyde:NAD+ oxidoreductase (EC 1.2.1.-, 1.2.1.3), encoded by blau:DQQ01_10875.
- H2O + NAD + Formaldehyde <=> NADH + Formate + 2 H+ in the cytosol. Formaldehyde dehydrogenase (EC 1.2.1.46), encoded by malk:MalAC0309_0109.
- cis-3-Chloro-2-propene-1-ol + NAD <=> NADH + H+ + cis-3-Chloroallyl aldehyde in the cytosol. cis-3-Chloro-2-propene-1-ol:NAD+ oxidoreductase (EC 1.1.1.1), encoded by ccau:EG346_16240 or csc:Csac_0395 or llw:kw2_1503 or bfr:BF1290 or rrs:RoseRS_3921 or fsu:Fisuc_1458.
- cis-3-Chloroallyl aldehyde + H2O => cis-3-Chloroacrylic acid + 3 H+ in the cytosol. rxn06890 (EC 1.2.1.3), encoded by blau:DQQ01_10875.
- Ethyne + H2O + ATP + H+ + Reducedferredoxin <=> Ethylene + ADP + Phosphate + Oxidizedferredoxin in the cytosol. Reduced Ferredoxin:Acetylene Oxidoreductase (Atp-Hydrolysing) (EC 1.18.6.1), encoded by gsn:YC6258_01910.

Subsystem: Chloroalkane and chloroalkene degradation